# Cardiolipin Biosynthesis CL(i-14:0/a-15:0/a-17:0/i-14:0) (SMP0061218, PW062169)

Organism: Homo sapiens
Category: Disease

## Summary
Cardiolipin (CL) is an important component of the inner mitochondrial membrane where it constitutes about 20% of the total lipid composition. It is essential for the optimal function of numerous enzymes that are involved in mitochondrial energy metabolism. (Wikipedia) Cardiolipin biosynthesis occurs mainly in the mitochondria, but there also exists an alternative synthesis route for CDP-diacylglycerol that takes place in the endoplasmic reticulum. This second route may supplement this pathway. All membrane-localized enzymes are coloured dark green in the image. First, dihydroxyacetone phosphate (or glycerone phosphate) from glycolysis is used by the cytosolic enzyme glycerol-3-phosphate dehydrogenase [NAD(+)] to synthesize sn-glycerol 3-phosphate. Second, the mitochondrial outer membrane enzyme glycerol-3-phosphate acyltransferase esterifies an acyl-group to the sn-1 position of sn-glycerol 3-phosphate to form 1-acyl-sn-glycerol 3-phosphate (lysophosphatidic acid or LPA). Third, the enzyme 1-acyl-sn-glycerol-3-phosphate acyltransferase converts LPA into phosphatidic acid (PA or 1,2-diacyl-sn-glycerol 3-phosphate) by esterifying an acyl-group to the sn-2 position of the glycerol backbone. PA is then transferred to the inner mitochondrial membrane to continue cardiolipin synthesis. Fourth, magnesium-dependent phosphatidate cytidylyltransferase catalyzes the conversion of PA into CDP-diacylglycerol. Fifth, CDP-diacylglycerol--glycerol-3-phosphate 3-phosphatidyltransferase synthesizes phosphatidylglycerophosphate (PGP). Sixth, phosphatidylglycerophosphatase and protein-tyrosine phosphatase dephosphorylates PGP to form phosphatidylglycerol (PG). Last, cardiolipin synthase catalyzes the synthesis of cardiolipin by transferring a phosphatidyl group from a second CDP-diacylglycerol to PG. It requires a divalent metal cation cofactor. Newly synthesized cardiolipins undergo remodeling, a process carried out by the enzyme tafazzin. A mutated tafazzin gene disrupts this post-synthetic remodeling and causes Barth syndrome (BTHS), an X-linked human disease (PMID: 16973164). BTHS patients seem to lack acyl specificity and consequently, many potential cardiolipin species can exist (PMID: 16226238).

## Reactions
1. NADH + Dihydroxyacetone phosphate + Hydrogen Ion => NAD + Glycerol 3-phosphate; enzyme: Glycerol-3-phosphate dehydrogenase [NAD(+)], cytoplasmic (GPD1)
2. Isotetradecanoyl-CoA + Glycerol 3-phosphate => Coenzyme A + LPA(i-14:0/0:0); enzyme: Glycerol-3-phosphate acyltransferase 1, mitochondrial (GPAM)
3. LPA(i-14:0/0:0) + Anteisopentadecanoyl-CoA => Coenzyme A + PA(i-14:0/a-15:0); enzyme: 1-acyl-sn-glycerol-3-phosphate acyltransferase epsilon (AGPAT5)
4. Cytidine triphosphate + PA(i-14:0/a-15:0) => CDP-DG(i-14:0/a-15:0) + Pyrophosphate; enzyme: Phosphatidate cytidylyltransferase 2 (CDS2); EC 2.7.7.41
5. CDP-DG(i-14:0/a-15:0) + Glycerol 3-phosphate => Cytidine monophosphate + PGP(i-14:0/a-15:0); enzyme: CDP-diacylglycerol--glycerol-3-phosphate 3-phosphatidyltransferase, mitochondrial (PGS1); EC 2.7.8.5
6. Water + PGP(i-14:0/a-15:0) => PG(i-14:0/a-15:0) + Phosphate; enzyme: Phosphatidylglycerophosphatase and protein-tyrosine phosphatase 1 (PTPMT1)
7. CDP-DG(a-17:0/i-14:0) + PG(i-14:0/a-15:0) => Cytidine monophosphate + CL(i-14:0/a-15:0/a-17:0/i-14:0); enzyme: Cardiolipin synthase (CRLS1)

## Linked pathways
Glycolysis via Dihydroxyacetone phosphate

## Proteins
Phosphatidate cytidylyltransferase 2 (CDS2, O95674); Cardiolipin synthase (CRLS1, Q9UJA2); CDP-diacylglycerol--glycerol-3-phosphate 3-phosphatidyltransferase, mitochondrial (PGS1, Q32NB8); Glycerol-3-phosphate acyltransferase 1, mitochondrial (GPAM, Q9HCL2); Glycerol-3-phosphate dehydrogenase [NAD(+)], cytoplasmic (GPD1, P21695); Phosphatidylglycerophosphatase and protein-tyrosine phosphatase 1 (PTPMT1, Q8WUK0); 1-acyl-sn-glycerol-3-phosphate acyltransferase epsilon (AGPAT5, Q9NUQ2)

## Metabolites
Anteisopentadecanoyl-CoA; CDP-DG(a-17:0/i-14:0); CDP-DG(i-14:0/a-15:0); CL(i-14:0/a-15:0/a-17:0/i-14:0); Coenzyme A; Cytidine monophosphate; Cytidine triphosphate; Dihydroxyacetone phosphate; Glycerol 3-phosphate; Hydrogen Ion; Isotetradecanoyl-CoA; LPA(i-14:0/0:0); NAD; NADH; PA(i-14:0/a-15:0); PG(i-14:0/a-15:0); PGP(i-14:0/a-15:0); Phosphate; Pyrophosphate; Water

## References
PMID 16678169, PMID 21173190, PMID 22409430, PMID 18238778, PMID 16460752, PMID 24549054, PMID 7772607, PMID 14702039, PMID 17974005